CA2 (SystemsBioinformatics/pub-data): Transport
Organism: an organism or community that the file does not name
84 reactions and 107 genes.
The model file names no subsystems; reactions are grouped by the subsystem or pathway that their identifiers have in BiGG, VMH, KEGG or MetaCyc, so a group may be only a fragment of its pathway.

- H+ [extracellular space] + 2-Phosphoglycolate [extracellular space] <=> H+ [cytosol] + 2-Phosphoglycolate [cytosol]. 2 Phosphoglycolate transport inout via proton symport, no gene assigned.
- H+ [extracellular space] + 5-Methylthio-D-ribose [extracellular space] <=> H+ [cytosol] + 5-Methylthio-D-ribose [cytosol]. 5 Methylthio D ribose transport inout via proton symport, no gene assigned.
- Phosphoenolpyruvate [cytosol] + N-Acetyl-D-glucosamine [extracellular space] => Pyruvate [cytosol] + N-Acetyl-D-glucosamine 6-phosphate [cytosol]. N-Acetyl-D-glucosamine transport via PEP:Pyr PTS, encoded by BP1502 or (BP1501 and BP1502). MetaNetX (MNX) Equation: MNXR81468
- ATP [cytosol] + H2O [cytosol] + L-Alanine [extracellular space] => ADP [cytosol] + Phosphate [cytosol] + H+ [cytosol] + L-Alanine [cytosol]. L-alanine transport via ABC system, encoded by (BP1273 and BP1274 and BP1276 and BP1285) or (BP2743 and BP2744 and BP2746 and BP3322). MetaNetX (MNX) Equation: MNXR635
- ATP [cytosol] + H2O [cytosol] + L-Aspartate [extracellular space] => ADP [cytosol] + Phosphate [cytosol] + H+ [cytosol] + L-Aspartate [cytosol]. L-aspartate transport via ABC system (EC 3.6.3.21), encoded by BP0055 and BP0765 and BP0768. RHEA: 29039;29040;29041;29042
MetaNetX (MNX) Equation: MNXR872
BioCyc: META:TRANS-RXN0-222
- ATP [cytosol] + H2O [cytosol] + Butanesulfonate [extracellular space] => ADP [cytosol] + Phosphate [cytosol] + H+ [cytosol] + Butanesulfonate [cytosol]. Butanesulfonate transport via ABC system, encoded by BP0462 and BP0780 and BP3704.
- H+ [extracellular space] + Calcium [cytosol] <=> H+ [cytosol] + Calcium [extracellular space]. Calcium transport inout via proton antiporter, no gene assigned. MetaNetX (MNX) Equation: MNXR1036
- ATP [cytosol] + H2O [cytosol] + Choline [extracellular space] => ADP [cytosol] + Phosphate [cytosol] + H+ [cytosol] + Choline [cytosol]. Choline transport via ABC system, encoded by BP2178. RHEA: 38715;38716;38717;38718
MetaNetX (MNX) Equation: MNXR1145
- ATP [cytosol] + H2O [cytosol] + Choline sulfate [extracellular space] => ADP [cytosol] + Phosphate [cytosol] + H+ [cytosol] + Choline sulfate [cytosol]. Choline sulfate transport in via ABC system, encoded by BP2178.
- ATP [cytosol] + H2O [cytosol] + Co2+ [extracellular space] => ADP [cytosol] + Phosphate [cytosol] + H+ [cytosol] + Co2+ [cytosol]. Cobalt transport via ABC system, encoded by BP2178. RHEA: 32779;32780;32781;32782
MetaNetX (MNX) Equation: MNXR82019
- ATP [cytosol] + H2O [cytosol] + L-Carnitine [extracellular space] => ADP [cytosol] + Phosphate [cytosol] + H+ [cytosol] + L-Carnitine [cytosol]. L-carnitine transport via ABC system, encoded by BP2178. RHEA: 38719;38720;38721;38722
MetaNetX (MNX) Equation: MNXR68589
- H+ [extracellular space] + Chromate [cytosol] => H+ [cytosol] + Chromate [extracellular space]. Chromate transport out via proton antiport, encoded by BP2920.
- ATP [cytosol] + H2O [cytosol] + Crotonobetaine [extracellular space] => ADP [cytosol] + Phosphate [cytosol] + H+ [cytosol] + Crotonobetaine [cytosol]. Crotonobetaine transport in via ABC system, encoded by BP2178.
- ATP [cytosol] + H2O [cytosol] + L-Cystathionine [extracellular space] => ADP [cytosol] + Phosphate [cytosol] + H+ [cytosol] + L-Cystathionine [cytosol]. L cystine transport via ABC system, no gene assigned.
- H+ [extracellular space] + Diacetyl [cytosol] => H+ [cytosol] + Diacetyl [extracellular space]. Diacetyl transport out via proton antiport, no gene assigned. MetaNetX (MNX) Equation: MNXR82106
- H+ [extracellular space] + D-Alanine [extracellular space] <=> H+ [cytosol] + D-Alanine [cytosol]. D-alanine transport via proton symport, encoded by BP2306. MetaNetX (MNX) Equation: MNXR1424
BioCyc: META:TRANS-RXN-62A
- ATP [cytosol] + H2O [cytosol] + Cys-Gly [extracellular space] => ADP [cytosol] + Phosphate [cytosol] + H+ [cytosol] + Cys-Gly [cytosol]. Dipeptide transport via ABC system  cgly, encoded by BP1984 and BP3159 and BP3859 and BP3860.
- H+ [extracellular space] + D-Serine [extracellular space] <=> H+ [cytosol] + D-Serine [cytosol]. D-serine transport via proton symport, encoded by BP2306. MetaNetX (MNX) Equation: MNXR1803
BioCyc: META:RXN0-5130
- ATP [cytosol] + H2O [cytosol] + Fe2+ [extracellular space] => ADP [cytosol] + Phosphate [cytosol] + H+ [cytosol] + Fe2+ [cytosol]. Iron (II) transport via ABC system, encoded by BP2138 or (BP2552 and BP3757). MetaNetX (MNX) Equation: MNXR2211
- ATP [cytosol] + H2O [cytosol] + Fe3+ [extracellular space] => ADP [cytosol] + Phosphate [cytosol] + H+ [cytosol] + Fe3+ [cytosol]. Iron (III) transport via ABC system (EC 3.6.3.30), encoded by BP0343 or BP2138. RHEA: 12332;12333;12334;12335
MetaNetX (MNX) Equation: MNXR2227
BioCyc: META:3.6.3.30-RXN
- Fe3+ [extracellular space] => Fe3+ [cytosol]. Ferric iron uptake, plasma membrane, encoded by BP1154. MetaNetX (MNX) Equation: MNXR2228
- Phosphoenolpyruvate [cytosol] + D-Fructose [extracellular space] => Pyruvate [cytosol] + D-Fructose 1-phosphate [cytosol]. D-fructose transport via PEP:Pyr PTS, encoded by BP0694 or BP1502 or (BP1501 and BP1502). MetaNetX (MNX) Equation: MNXR82881
- H+ [extracellular space] + D-Galacturonate [extracellular space] <=> H+ [cytosol] + D-Galacturonate [cytosol]. D-galacturonate transport via proton symport, reversible, encoded by BP2451. MetaNetX (MNX) Equation: MNXR55544
- Phosphoenolpyruvate [cytosol] + D-Glucosamine [extracellular space] => Pyruvate [cytosol] + D-Glucosamine 6-phosphate [cytosol]. D-glucosamine transport via PEP:Pyr PTS, encoded by BP1502 or (BP1501 and BP1502). MetaNetX (MNX) Equation: MNXR2545
- ATP [cytosol] + H2O [cytosol] + Gamma-butyrobetaine [extracellular space] => ADP [cytosol] + Phosphate [cytosol] + H+ [cytosol] + Gamma-butyrobetaine [cytosol]. Gamma butyrobetaine transport in via ABC system, encoded by BP2178.
- ATP [cytosol] + H2O [cytosol] + D-Glucose [extracellular space] => ADP [cytosol] + Phosphate [cytosol] + D-Glucose [cytosol] + H+ [cytosol]. D-glucose transport via ABC system (EC 3.6.3.17), encoded by BP0122 and BP2831. MetaNetX (MNX) Equation: MNXR2686
- D-Glucose [extracellular space] + Phosphoenolpyruvate [cytosol] => Pyruvate [cytosol] + D-Glucose 6-phosphate [cytosol]. D-glucose transport via PEP:Pyr PTS, encoded by BP1502 or (BP1501 and BP1502). MetaNetX (MNX) Equation: MNXR69163
- H+ [extracellular space] + D-Glucuronate [extracellular space] <=> H+ [cytosol] + D-Glucuronate [cytosol]. D-glucuronate transport via proton symport, reversible, encoded by BP2451. MetaNetX (MNX) Equation: MNXR2684
- ATP [cytosol] + H2O [cytosol] + L-Glutamine [extracellular space] => ADP [cytosol] + Phosphate [cytosol] + H+ [cytosol] + L-Glutamine [cytosol]. L-glutamine transport via ABC system (EC 3.6.3.21), encoded by (BP1181 and BP1182 and BP1184) or (BP1363 and BP1364 and BP1855) or (BP1573 and BP1574 and BP1575). RHEA: 29895;29896;29897;29898
MetaNetX (MNX) Equation: MNXR2704
BioCyc: META:ABC-12-RXN
- ATP [cytosol] + H2O [cytosol] + L-Glutamate [extracellular space] => ADP [cytosol] + L-Glutamate [cytosol] + Phosphate [cytosol] + H+ [cytosol]. L-glutamate transport via ABC system (EC 3.6.3.21), encoded by (BP1181 and BP1182) or (BP0055 and BP0765 and BP0768). RHEA: 29035;29036;29037;29038
MetaNetX (MNX) Equation: MNXR39726
BioCyc: META:ABC-13-RXN
- Sodium [extracellular space] + L-Glutamate [extracellular space] => L-Glutamate [cytosol] + Sodium [cytosol]. Na+/glutamate symport, encoded by BP0402. MetaNetX (MNX) Equation: MNXR31616
- ATP [cytosol] + H2O [cytosol] + Glycine [periplasm] => ADP [cytosol] + Phosphate [cytosol] + H+ [cytosol] + Glycine [cytosol]. Glycine transport via ABC system, encoded by (BP0302 and BP3431 and BP3577) or (BP3828 and BP3829 and BP3830 and BP3831). MetaNetX (MNX) Equation: MNXR2777
- ATP [cytosol] + H2O [cytosol] + Glycine betaine [extracellular space] => ADP [cytosol] + Phosphate [cytosol] + H+ [cytosol] + Glycine betaine [cytosol]. Glycine betaine transport via ABC system, encoded by BP2057 or BP2178 or (BP2056 and BP2057). RHEA: 32783;32784;32785;32786
MetaNetX (MNX) Equation: MNXR2744
- ATP [cytosol] + H2O [cytosol] + Glycerol 3-phosphate [extracellular space] => ADP [cytosol] + Phosphate [cytosol] + H+ [cytosol] + Glycerol 3-phosphate [cytosol]. Sn-Glycerol 3-phosphate transport via ABC system (EC 3.6.3.20), encoded by (BP0120 and BP0121) or (BP2640 and BP2832) or (BP0119 and BP0120 and BP0122) or (BP1281 and BP1282 and BP1283 and BP1284). RHEA: 21668;21669;21670;21671
MetaNetX (MNX) Equation: MNXR2750
BioCyc: META:3.6.3.20-RXN;META:ABC-34-RXN
- H+ [periplasm] + Hexadecanoate (n-C16:0) [periplasm] => H+ [cytosol] + Hexadecanoate (n-C16:0) [cytosol]. Hexadecanoate transport via proton symport, encoded by BP1797. MetaNetX (MNX) Equation: MNXR2932
- ATP [cytosol] + H2O [cytosol] + Hexanesulfonate [extracellular space] => ADP [cytosol] + Phosphate [cytosol] + H+ [cytosol] + Hexanesulfonate [cytosol]. Hexanesulfonate transport via ABC system, encoded by BP0462 and BP0780 and BP3704.
- ATP [cytosol] + H2O [cytosol] + L-Histidine [extracellular space] => ADP [cytosol] + Phosphate [cytosol] + H+ [cytosol] + L-Histidine [cytosol]. L-histidine transport via ABC system (EC 3.6.3.21), encoded by BP1510. RHEA: 29891;29892;29893;29894
MetaNetX (MNX) Equation: MNXR2971
BioCyc: META:ABC-14-RXN
- ATP [cytosol] + H2O [cytosol] + L-Isoleucine [extracellular space] => ADP [cytosol] + Phosphate [cytosol] + H+ [cytosol] + L-Isoleucine [cytosol]. L-isoleucine transport via ABC system, encoded by (BP1273 and BP1274 and BP1276 and BP1285) or (BP2743 and BP2744 and BP2746 and BP3322). RHEA: 29819;29820;29821;29822
MetaNetX (MNX) Equation: MNXR3094
BioCyc: META:ABC-15-RXN
- ATP [cytosol] + H2O [cytosol] + Myo-Inositol [extracellular space] => ADP [cytosol] + Phosphate [cytosol] + H+ [cytosol] + Myo-Inositol [cytosol]. Inositol transport in via ABC transport, encoded by BP0122. MetaNetX (MNX) Equation: MNXR83151
- ATP [cytosol] + H2O [cytosol] + Potassium [extracellular space] => ADP [cytosol] + Phosphate [cytosol] + H+ [cytosol] + Potassium [cytosol]. Potassium ABC transporter (EC 3.6.3.12), encoded by BP2480 and BP2481. RHEA: 16777;16778;16779;16780
MetaNetX (MNX) Equation: MNXR2979
BioCyc: META:3.6.3.12-RXN;META:TRANS-RXN-2
- ATP [cytosol] + H2O [cytosol] + Lactose [extracellular space] => ADP [cytosol] + Phosphate [cytosol] + H+ [cytosol] + Lactose [cytosol]. Lactose transport via ABC system (import), encoded by BP1985 or (BP0119 and BP2830). MetaNetX (MNX) Equation: MNXR3207
- ATP [cytosol] + H2O [cytosol] + L-Leucine [extracellular space] => ADP [cytosol] + Phosphate [cytosol] + H+ [cytosol] + L-Leucine [cytosol]. L-leucine transport via ABC system, encoded by (BP1273 and BP1274 and BP1276 and BP1285) or (BP1273 and BP1274 and BP1276 and BP2747) or (BP2743 and BP2744 and BP2746 and BP3322). RHEA: 29807;29808;29809;29810
MetaNetX (MNX) Equation: MNXR3222
BioCyc: META:ABC-35-RXN
- H+ [extracellular space] + D-Malate [extracellular space] => H+ [cytosol] + D-Malate [cytosol]. D malate transport in via proton symport, no gene assigned.
- Sodium [extracellular space] + L-Malate [extracellular space] => Sodium [periplasm] + L-Malate [periplasm]. Na+/malate symporter, encoded by BP0380. MetaNetX (MNX) Equation: MNXR27594
- ATP [cytosol] + H2O [cytosol] + Maltose [extracellular space] => ADP [cytosol] + Phosphate [cytosol] + H+ [cytosol] + Maltose [cytosol]. Maltose transport via ABC system (EC 3.6.3.19), encoded by BP0122 or BP2831 or (BP0122 and BP2831) or (BP2640 and BP2832). RHEA: 22132;22133;22134;22135
MetaNetX (MNX) Equation: MNXR3403
BioCyc: META:3.6.3.19-RXN;META:ABC-16-RXN
- ATP [cytosol] + H2O [cytosol] + Maltoheptaose [extracellular space] => ADP [cytosol] + Phosphate [cytosol] + H+ [cytosol] + Maltoheptaose [cytosol]. MALTHPabc, encoded by BP0122 and BP2831. MetaNetX (MNX) Equation: MNXR83273
- ATP [cytosol] + H2O [cytosol] + Maltohexaose [extracellular space] => ADP [cytosol] + Phosphate [cytosol] + H+ [cytosol] + Maltohexaose [cytosol]. Maltohexaose transport via ABC system, encoded by BP0122. MetaNetX (MNX) Equation: MNXR55687
- ATP [cytosol] + H2O [cytosol] + Maltotriose [extracellular space] => ADP [cytosol] + Phosphate [cytosol] + H+ [cytosol] + Maltotriose [cytosol]. Maltotriose transport via ABC system (EC 3.6.3), encoded by BP0122. MetaNetX (MNX) Equation: MNXR55689
BioCyc: META:TRANS-RXN0-503
- Phosphoenolpyruvate [cytosol] + D-Mannose [extracellular space] => Pyruvate [cytosol] + D-Mannose 6-phosphate [cytosol]. D-mannose transport via PEP:Pyr PTS, encoded by BP1502 or (BP1501 and BP1502). MetaNetX (MNX) Equation: MNXR3429
- ATP [cytosol] + H2O [cytosol] + L-Methionine [extracellular space] => ADP [cytosol] + Phosphate [cytosol] + H+ [cytosol] + L-Methionine [cytosol]. L-methionine transport via ABC system, encoded by BP1362 or BP2816 or (BP2816 and BP2817 and BP2818). RHEA: 29779;29780;29781;29782
MetaNetX (MNX) Equation: MNXR3503
BioCyc: META:RXN0-4522
- ATP [cytosol] + H2O [cytosol] + L Methionine S oxide [extracellular space] => ADP [cytosol] + Phosphate [cytosol] + H+ [cytosol] + L Methionine S oxide [cytosol]. L methionine S oxide transport via ABC system, encoded by BP1362 or BP2816.
- ATP [cytosol] + H2O [cytosol] + L methionine R oxide [extracellular space] => ADP [cytosol] + Phosphate [cytosol] + H+ [cytosol] + L methionine R oxide [cytosol]. L methionine R oxide transport via ABC system, encoded by BP1362 or BP2816.
- Magnesium [cytosol] <=> Magnesium [extracellular space]. Magnesium transport in/out via permease (no H+), encoded by BP2806. MetaNetX (MNX) Equation: MNXR3516
BioCyc: META:TRANS-RXN-141
- ATP [cytosol] + H2O [cytosol] + Mn2+ [extracellular space] => ADP [cytosol] + Phosphate [cytosol] + H+ [cytosol] + Mn2+ [cytosol]. Manganese transport via ABC system (EC 3.6.3.35), encoded by BP2178 or BP3081 or (BP3080 and BP3082). RHEA: 17365;17366;17367;17368
MetaNetX (MNX) Equation: MNXR19986
BioCyc: META:3.6.3.35-RXN
- ATP [cytosol] + H2O [cytosol] + Molybdate [extracellular space] => ADP [cytosol] + Phosphate [cytosol] + H+ [cytosol] + Molybdate [cytosol]. Molybdate transport via ABC system (EC 3.6.3.29), encoded by BP2071 or BP2705 or BP3094 or (BP2071 and BP3094). RHEA: 22020;22021;22022;22023
MetaNetX (MNX) Equation: MNXR3623
BioCyc: META:3.6.3.29-RXN;META:ABC-19-RXN
- ATP [cytosol] + H2O [cytosol] + Methanesulfonate [extracellular space] => ADP [cytosol] + Phosphate [cytosol] + H+ [cytosol] + Methanesulfonate [cytosol]. Methanesulfonate transport via ABC system, encoded by BP0462 and BP0780 and BP3704.
- H2O [cytosol] + 3 H+ [cytosol] + NADPH [cytosol] + CO2 [periplasm] + Plastoquinone [periplasm] => NADP+ [cytosol] + 3 H+ [periplasm] + Bicarbonate [cytosol] + Plastoquinol [periplasm]. Active co2 transporter facilitator (periplasm), encoded by BP0851. MetaNetX (MNX) Equation: MNXR83443
- H+ [periplasm] + Octadecanoate (n-C18:0) [periplasm] => H+ [cytosol] + Octadecanoate (n-C18:0) [cytosol]. Octadecanoate transport via proton symport, encoded by BP3760. MetaNetX (MNX) Equation: MNXR3943
- H+ [periplasm] + Octadecenoate (n-C18:1) [periplasm] => H+ [cytosol] + Octadecenoate (n-C18:1) [cytosol]. Octadecenoate transport via proton symport, encoded by BP3760. MetaNetX (MNX) Equation: MNXR29420
- H+ [extracellular space] + Phenylacetic acid [extracellular space] <=> H+ [cytosol] + Phenylacetic acid [cytosol]. PACt2r, no gene assigned. MetaNetX (MNX) Equation: MNXR4076
- ATP [cytosol] + H2O [cytosol] + Phosphate [extracellular space] => ADP [cytosol] + 2 Phosphate [cytosol] + H+ [cytosol]. Phosphate transport via ABC system (EC 3.6.3.27), encoded by BP2178 or (BP1068 and BP1069 and BP1070 and BP1071). RHEA: 24440;24441;24442;24443
MetaNetX (MNX) Equation: MNXR4293
BioCyc: META:ABC-27-RXN
- ATP [cytosol] + H2O [cytosol] + L-Proline [extracellular space] => ADP [cytosol] + Phosphate [cytosol] + H+ [cytosol] + L-Proline [cytosol]. L-proline transport via ABC system, encoded by BP2056 and BP2057. RHEA: 29815;29816;29817;29818
MetaNetX (MNX) Equation: MNXR4453
BioCyc: META:ABC-26-RXN
- ATP [cytosol] + H2O [cytosol] + Putrescine [extracellular space] => ADP [cytosol] + Phosphate [cytosol] + H+ [cytosol] + Putrescine [cytosol]. Putrescine transport via ABC system (EC 3.6.3.31), encoded by BP1457 or (BP0126 and BP1930) or (BP0126 and BP2277) or (BP0128 and BP1457) or (BP2345 and BP2346 and BP2347 and BP2348). RHEA: 29995;29996;29997;29998
MetaNetX (MNX) Equation: MNXR4519
BioCyc: META:ABC-25-RXN
- 3 H+ [cytosol] + NAD+ [cytosol] + Ferredoxin (reduced form 4:2) [cytosol] => NADH [cytosol] + 2 H+ [extracellular space] + Ferredoxin (oxidized form 4:2) [cytosol]. Ferredoxin:NAD oxidoreductase ( 2 protons traslocation), encoded by BP3579. MetaNetX (MNX) Equation: MNXR84126
- ATP [cytosol] + H2O [cytosol] + L-Serine [periplasm] => ADP [cytosol] + Phosphate [cytosol] + H+ [cytosol] + L-Serine [cytosol]. L-serine transport via ABC system (periplasm), encoded by BP0302 and BP3431 and BP3577. MetaNetX (MNX) Equation: MNXR4821
- H+ [extracellular space] + Shikimate [extracellular space] <=> H+ [cytosol] + Shikimate [cytosol]. SKMt2, encoded by BP3062. MetaNetX (MNX) Equation: MNXR4852
BioCyc: META:TRANS-RXN-27
- H+ [extracellular space] + Sulfate [extracellular space] => H+ [cytosol] + Sulfate [cytosol]. Sulfate transport in via proton symport, encoded by BP2143. MetaNetX (MNX) Equation: MNXR4870
- ATP [cytosol] + H2O [cytosol] + Spermidine [extracellular space] => ADP [cytosol] + Phosphate [cytosol] + H+ [cytosol] + Spermidine [cytosol]. Spermidine transport via ABC system (EC 3.6.3.31), encoded by BP1457 or (BP0126 and BP1930) or (BP0126 and BP2277) or (BP0128 and BP1457). RHEA: 29999;30000;30001;30002
MetaNetX (MNX) Equation: MNXR4889
BioCyc: META:ABC-24-RXN
- Sulfur [extracellular space] <=> Sulfur [cytosol]. Sulfur diffusion, spontaneous (no gene). MetaNetX (MNX) Equation: MNXR2867
- Phosphoenolpyruvate [cytosol] + Sucrose [extracellular space] => Pyruvate [cytosol] + Sucrose 6-phosphate [cytosol]. Sucrose transport via PEP:Pyr PTS, encoded by BP1502 or (BP1501 and BP1502). MetaNetX (MNX) Equation: MNXR4963
- ATP [cytosol] + H2O [cytosol] + Sulfate [extracellular space] => ADP [cytosol] + Phosphate [cytosol] + H+ [cytosol] + Sulfate [cytosol]. Sulfate transport via ABC system (EC 3.6.3.25), encoded by BP2071 or BP2277 or BP2610 or BP3757 or (BP0966 and BP3757) or (BP2071 and BP3094). RHEA: 10192;10193;10194;10195
MetaNetX (MNX) Equation: MNXR4968
BioCyc: META:3.6.3.25-RXN;META:ABC-70-RXN
- Succinate [cytosol] + L-tartrate [extracellular space] <=> Succinate [extracellular space] + L-tartrate [cytosol]. Tartrate/succinate antiporter, encoded by BP0380. MetaNetX (MNX) Equation: MNXR4982
BioCyc: META:TRANS-RXN-127
- ATP [cytosol] + H2O [cytosol] + Taurine [extracellular space] => ADP [cytosol] + Phosphate [cytosol] + H+ [cytosol] + Taurine [cytosol]. Taurine transport via ABC system (EC 3.6.3.36), encoded by (BP0462 and BP0780 and BP3704) or (BP2615 and BP3674 and BP3675). RHEA: 14613;14614;14615;14616
MetaNetX (MNX) Equation: MNXR4988
BioCyc: META:3.6.3.36-RXN;META:ABC-64-RXN
- ATP [cytosol] + H2O [cytosol] + Trehalose [extracellular space] => ADP [cytosol] + Phosphate [cytosol] + H+ [cytosol] + Trehalose [cytosol]. Trehalose  transport via ABC system, encoded by BP0122 and BP2831. MetaNetX (MNX) Equation: MNXR5125
- ATP [cytosol] + H2O [cytosol] + Thiosulfate [extracellular space] => ADP [cytosol] + Phosphate [cytosol] + H+ [cytosol] + Thiosulfate [cytosol]. Thiosulfate transport via ABC system (EC 3.6.3.25), encoded by BP2071 or BP2277 or BP2610 or BP3757 or (BP0966 and BP3757) or (BP2071 and BP3094). RHEA: 29871;29872;29873;29874
MetaNetX (MNX) Equation: MNXR5156
BioCyc: META:ABC-7-RXN
- H+ [extracellular space] + Uracil [extracellular space] => H+ [cytosol] + Uracil [cytosol]. Uracil transport in via proton symport, encoded by BP2269. MetaNetX (MNX) Equation: MNXR5294
BioCyc: META:TRANS-RXN-132
- ATP [cytosol] + H2O [cytosol] + L-Valine [extracellular space] => ADP [cytosol] + Phosphate [cytosol] + H+ [cytosol] + L-Valine [cytosol]. L-valine transport via ABC system, encoded by (BP1273 and BP1274 and BP1276 and BP1285) or (BP2743 and BP2744 and BP2746 and BP3322). RHEA: 29803;29804;29805;29806
MetaNetX (MNX) Equation: MNXR5322
BioCyc: META:ABC-36-RXN
- ATP [cytosol] + H2O [cytosol] + Zinc [extracellular space] => ADP [cytosol] + Phosphate [cytosol] + H+ [cytosol] + Zinc [cytosol]. Zinc transport via ABC system (EC 3.6.3.5), encoded by BP2178 or BP3081. RHEA: 20621;20622;20623;20624;29795;29796;29797;29798
MetaNetX (MNX) Equation: MNXR5385
BioCyc: META:ABC-63-RXN;META:RXN0-5205
- ATP [cytosol] + H2O [cytosol] + R Acetoin [extracellular space] => ADP [cytosol] + Phosphate [cytosol] + H+ [cytosol] + R Acetoin [cytosol]. Acetoin transport via ABC system, encoded by BP1107 and BP1108.
- ATP [cytosol] + H2O [cytosol] + R Acetoin [cytosol] => ADP [cytosol] + Phosphate [cytosol] + H+ [cytosol] + R Acetoin [extracellular space]. Acetoin efflux  via ABC system, encoded by BP1107 and BP1108.
- ATP [cytosol] + H2O [cytosol] + Cu2+ [extracellular space] => ADP [cytosol] + Phosphate [cytosol] + H+ [cytosol] + Cu2+ [cytosol]. Copper transport via ABC system (EC 3.6.3.4), no gene assigned. RHEA: 10376;10377;10378;10379
MetaNetX (MNX) Equation: MNXR19990
BioCyc: META:3.6.3.4-RXN;META:TRANS-RXN-178
- ATP [cytosol] + H2O [cytosol] + Cu2+ [cytosol] => ADP [cytosol] + Phosphate [cytosol] + H+ [cytosol] + Cu2+ [extracellular space]. Copper export via ATPase (EC 3.6.3.4), encoded by BP2860. RHEA: 10376;10377;10378;10379
MetaNetX (MNX) Equation: MNXR19990
BioCyc: META:3.6.3.4-RXN;META:TRANS-RXN-178
- H+ [extracellular space] + Nitrate [extracellular space] => H+ [cytosol] + Nitrate [cytosol]. Nitrate transport in via proton symport, encoded by BP1546. MetaNetX (MNX) Equation: MNXR3846
- H+ [extracellular space] + Nitrate [cytosol] => H+ [cytosol] + Nitrate [extracellular space]. Nitrate transport in via proton symport, no gene assigned. MetaNetX (MNX) Equation: MNXR3846

Genes: BP1502, BP1501, BP1107, BP1108, BP1273, BP1274, BP1276, BP1285, BP2743, BP2744, BP2746, BP3322, BP0055, BP0765, BP0768, BP0462, BP0780, BP3704, BP2178, BP2920, BP2860, BP2306, BP1984, BP3159, BP3859, BP3860, BP2138, BP2552, BP3757, BP0343, BP1154, BP0694, BP2451, BP0122, BP2831, BP1181, BP1182, BP1184, BP1363, BP1364, BP1855, BP1573, BP1574, BP1575, BP0402, BP0302, BP3431, BP3577, BP3828, BP3829, BP3830, BP3831, BP2057, BP2056, BP0120, BP0121, BP2640, BP2832, BP0119, BP1281, BP1282, BP1283, BP1284, BP1797, BP1510, BP2480, BP2481, BP1985, BP2830, BP2747, BP0380, BP1362, BP2816, BP2817, BP2818, BP2806, BP3081, BP3080, BP3082, BP2071, BP2705, BP3094, BP0851, BP1546, BP3760, BP1068, BP1069, BP1070, BP1071, BP1457, BP0126, BP1930, BP2277, BP0128, BP2345, BP2346, BP2347, BP2348, BP3579, BP3062, BP2143, BP2610, BP0966, BP2615, BP3674, BP3675, BP2269